Pathway: Ubiquinone and other terpenoid-quinone biosynthesis - Pantoea ananatis LMG 5342
KEGG pathway plf00130
Organism: Pantoea ananatis LMG 5342 (Prokaryotes > Bacteria > Enterobacteria > Pantoea)
Projected from a reference pathway through KEGG orthologs, so not all of it need apply to this organism.
Class: Metabolism > Metabolism of cofactors and vitamins

Ubiquinone (UQ), also called coenzyme Q, and plastoquinone (PQ) are electron carriers in oxidative phosphorylation and photosynthesis, respectively. The quinoid nucleus of ubiquinone is derived from the shikimate pathway; 4-hydroxybenzoate is directly formed from chorismate in bacteria, while it can be formed from either chorismate or tyrosine in yeast. The following biosynthesis of terpenoid moiety involves reactions of prenylation, decarboxylation, and three hydroxylations alternating with three methylations. The order of these reactions are somewhat different between bacteria and yeast. Phylloquinone (vitamin K1), menaquinone (vitamin K2), and tocopherol (vitamin E) are fat-soluble vitamins. Phylloquinone is a compound present in all photosynthetic plants serving as a cofactor for photosystem I-mediated electron transport. Menaquinone is an obligatory component of the electron-transfer pathway in bacteria.

[Ubiquinone biosynthesis, prokaryotes, chorismate (+ polyprenyl-PP) => ubiquinol (module M00117, complete in this genome)]
(1) Chorismate <=> 4-Hydroxybenzoate. 4-Hydroxybenzoate + Pyruvate <=> Chorismate (R01302, EC 4.1.3.40). Catalysed by chorismate lyase: ubiC (PANA5342_4170).
(2) 4-Hydroxybenzoate + all-trans-Polyprenyl diphosphate => 4-Hydroxy-3-polyprenylbenzoate. all-trans-Polyprenyl diphosphate + 4-Hydroxybenzoate <=> 4-Hydroxy-3-polyprenylbenzoate + Diphosphate (R05000, EC 2.5.1.39). Catalysed by 4-hydroxybenzoate polyprenyltransferase: ubiA (PANA5342_4169).
(3) 4-Hydroxy-3-polyprenylbenzoate => 2-Polyprenylphenol. 2-Polyprenylphenol + CO2 <=> 4-Hydroxy-3-polyprenylbenzoate (R04985, EC 4.1.1.98). Catalysed by 4-hydroxy-3-polyprenylbenzoate decarboxylase: ubiD (PANA5342_4229); flavin prenyltransferase: ubiX (PANA5342_1392), PANA5342_2604.
(4) 2-Polyprenylphenol => 2-Polyprenyl-6-hydroxyphenol. 2-Polyprenylphenol + NADPH + H+ + Oxygen <=> 2-Polyprenyl-6-hydroxyphenol + NADP+ + H2O (R08768, EC 1.14.13.240). Catalysed by 2-polyprenylphenol 6-hydroxylase: visC (PANA5342_0888).
(5) 2-Polyprenyl-6-hydroxyphenol => 2-Polyprenyl-6-methoxyphenol. 2-Polyprenyl-6-hydroxyphenol + S-Adenosyl-L-methionine <=> 2-Polyprenyl-6-methoxyphenol + S-Adenosyl-L-homocysteine (R08769, EC 2.1.1.222). Catalysed by 2-polyprenyl-6-hydroxyphenyl methylase / 3-demethylubiquinone-9 3-methyltransferase: ubiG (PANA5342_1445).
(6) 2-Polyprenyl-6-methoxyphenol => 2-Methoxy-6-all-trans-polyprenyl-1,4-benzoquinol. 2-Polyprenyl-6-methoxyphenol + Oxygen <=> 2-Methoxy-6-all-trans-polyprenyl-1,4-benzoquinol + H2O (R12658, EC 1.14.13.-). Catalysed by 2-octaprenyl-6-methoxyphenol hydroxylase: ubiH (PANA5342_0887).
(7) 2-Methoxy-6-all-trans-polyprenyl-1,4-benzoquinol => 5-Methoxy-2-methyl-3-(all-trans-polyprenyl)benzene-1,4-diol. S-Adenosyl-L-methionine + 2-Methoxy-6-all-trans-polyprenyl-1,4-benzoquinol <=> S-Adenosyl-L-homocysteine + 5-Methoxy-2-methyl-3-(all-trans-polyprenyl)benzene-1,4-diol (R09737, EC 2.1.1.201). Catalysed by demethylmenaquinone methyltransferase / 2-methoxy-6-polyprenyl-1,4-benzoquinol methylase: ubiE (PANA5342_4237).
(8) 5-Methoxy-2-methyl-3-(all-trans-polyprenyl)benzene-1,4-diol => 3-Demethylubiquinol. 5-Methoxy-2-methyl-3-(all-trans-polyprenyl)benzene-1,4-diol + Reduced acceptor + Oxygen <=> 3-Demethylubiquinol + Acceptor + H2O (R12067, EC 1.14.99.60). Catalysed by 3-demethoxyubiquinol 3-hydroxylase: ubiF (PANA5342_3147).
(9) 3-Demethylubiquinol => Ubiquinol. S-Adenosyl-L-methionine + 3-Demethylubiquinol <=> S-Adenosyl-L-homocysteine + Ubiquinol (R12657, EC 2.1.1.64). Catalysed by 2-polyprenyl-6-hydroxyphenyl methylase / 3-demethylubiquinone-9 3-methyltransferase: ubiG.

[Ubiquinone biosynthesis, O2-independent, prokaryotes, chorismate (+ polyprenyl-PP) => ubiquinol (module M00989, complete in this genome)]
(1) Chorismate <=> 4-Hydroxybenzoate. Reaction R01302 (ubiC), as in step 1 of module M00117.
(2) 4-Hydroxybenzoate + all-trans-Polyprenyl diphosphate => 4-Hydroxy-3-polyprenylbenzoate. Reaction R05000 (ubiA), as in step 2 of module M00117.
(3) 4-Hydroxy-3-polyprenylbenzoate => 2-Polyprenylphenol. Reaction R04985 (ubiD, ubiX, PANA5342_2604), as in step 3 of module M00117.
(4) 2-Polyprenylphenol => 2-Polyprenyl-6-hydroxyphenol. 2-Polyprenylphenol + Prephenate + Acceptor <=> 2-Polyprenyl-6-hydroxyphenol + Phenylpyruvate + CO2 + Reduced acceptor (R13439, EC 1.97.1.15). Catalysed by 2-(all-trans-polyprenyl)phenol 6-hydroxylase (prephenate) UbiU: yhbU (PANA5342_3834); 2-(all-trans-polyprenyl)phenol 6-hydroxylase (prephenate) UbiV: yhbV (PANA5342_3835).
(5) 2-Polyprenyl-6-hydroxyphenol => 2-Polyprenyl-6-methoxyphenol. Reaction R08769 (ubiG), as in step 5 of module M00117.
(6) 2-Polyprenyl-6-methoxyphenol => 2-Methoxy-6-all-trans-polyprenyl-1,4-benzoquinol. 2-Polyprenyl-6-methoxyphenol + Prephenate + Acceptor <=> 2-Methoxy-6-all-trans-polyprenyl-1,4-benzoquinol + Phenylpyruvate + CO2 + Reduced acceptor (R13440, EC 1.97.1.15). Catalysed by 2-(all-trans-polyprenyl)phenol 6-hydroxylase (prephenate) UbiU: yhbU; 2-(all-trans-polyprenyl)phenol 6-hydroxylase (prephenate) UbiV: yhbV.
(7) 2-Methoxy-6-all-trans-polyprenyl-1,4-benzoquinol => 5-Methoxy-2-methyl-3-(all-trans-polyprenyl)benzene-1,4-diol. Reaction R09737 (ubiE), as in step 7 of module M00117.
(8) 5-Methoxy-2-methyl-3-(all-trans-polyprenyl)benzene-1,4-diol => 3-Demethylubiquinol. 5-Methoxy-2-methyl-3-(all-trans-polyprenyl)benzene-1,4-diol + Prephenate + Acceptor <=> 3-Demethylubiquinol + Phenylpyruvate + CO2 + Reduced acceptor (R13441, EC 1.97.1.15). Catalysed by 2-(all-trans-polyprenyl)phenol 6-hydroxylase (prephenate) UbiU: yhbU; 2-(all-trans-polyprenyl)phenol 6-hydroxylase (prephenate) UbiV: yhbV.
(9) 3-Demethylubiquinol => Ubiquinol. Reaction R12657 (ubiG), as in step 9 of module M00117.

[Further reactions]
- 1,4-Dihydroxy-2-naphthoyl-CoA => 1,4-Dihydroxy-2-naphthoate. 1,4-Dihydroxy-2-naphthoyl-CoA + H2O <=> 1,4-Dihydroxy-2-naphthoate + CoA (R07262, EC 3.1.2.28). Catalysed by 1,4-dihydroxy-2-naphthoyl-CoA hydrolase: ybdB (PANA5342_3855).
- Demethylmenaquinol => Menaquinol. Demethylmenaquinol + S-Adenosyl-L-methionine <=> Menaquinol + S-Adenosyl-L-homocysteine (R09736, EC 2.1.1.163). Catalysed by demethylmenaquinone methyltransferase / 2-methoxy-6-polyprenyl-1,4-benzoquinol methylase: ubiE.
- Phylloquinone => Phylloquinol. Phylloquinone + NADH + H+ <=> Phylloquinol + NAD+ (R03816, EC 1.6.5.2). Catalysed by NAD(P)H dehydrogenase (quinone): PANA5342_3395; NAD(P)H dehydrogenase (quinone): wrbA (PANA5342_2867); NAD(P)H dehydrogenase (quinone): ytfG (PANA5342_0824).
- Links 2-Polyprenyl-3-methyl-6-methoxy-1,4-benzoquinone and 2-Polyprenyl-3-methyl-5-hydroxy-6-methoxy-1,4-benzoquinone. 2-Polyprenyl-3-methyl-6-methoxy-1,4-benzoquinone + Reduced acceptor + Oxygen <=> 2-Polyprenyl-3-methyl-5-hydroxy-6-methoxy-1,4-benzoquinone + Acceptor + H2O (R08775, EC 1.14.13.-). Catalysed by 3-demethoxyubiquinol 3-hydroxylase: ubiF.
- Menaquinone => Menaquinol. Menaquinone + H+ + NADH <=> Menaquinol + NAD+ (R02964, EC 1.6.5.2). Catalysed by NAD(P)H dehydrogenase (quinone): PANA5342_3395; NAD(P)H dehydrogenase (quinone): wrbA; NAD(P)H dehydrogenase (quinone): ytfG.
- 2-Polyprenyl-6-methoxyphenol + Oxygen <=> 2-Polyprenyl-6-methoxy-1,4-benzoquinone + H2O (R08773, EC 1.14.13.-). Catalysed by 2-octaprenyl-6-methoxyphenol hydroxylase: ubiH.
- 2-Polyprenyl-6-methoxy-1,4-benzoquinone + S-Adenosyl-L-methionine <=> 2-Polyprenyl-3-methyl-6-methoxy-1,4-benzoquinone + S-Adenosyl-L-homocysteine (R08774). Catalysed by demethylmenaquinone methyltransferase / 2-methoxy-6-polyprenyl-1,4-benzoquinol methylase: ubiE.

[Other genes on the map]
- yhbT (PANA5342_3833): 2-(all-trans-polyprenyl)phenol 6-hydroxylase (prephenate) accessory factor UbiT [K24843]

[Compounds on the reference map, across all species]
L-Tyrosine; 4-Hydroxybenzoate; p-Coumaroyl-CoA; Chorismate; Geranyl diphosphate; Geranylgeranyl diphosphate; Ubiquinone; trans-Cinnamate; Homogentisate; 4-Coumarate; Menaquinone; Isochorismate; 3-(4-Hydroxyphenyl)pyruvate; all-trans-Hexaprenyl diphosphate; Ubiquinone-9; Phylloquinone; alpha-Tocopherol; gamma-Tocopherol; 2-Succinylbenzoate; 4-Hydroxybenzoyl-CoA; 2-Succinylbenzoyl-CoA; Phylloquinol; 1,4-Dihydroxy-2-naphthoate; 3-(4-Hydroxyphenyl)lactate; 3-Nonaprenyl-4-hydroxybenzoate; 4-(beta-D-Glucosyloxy)benzoate; all-trans-Nonaprenyl diphosphate; all-trans-Octaprenyl diphosphate; 3-Hexaprenyl-4,5-dihydroxybenzoate; 3-Hexaprenyl-4-hydroxy-5-methoxybenzoate; Phytyl diphosphate; 2-Hexaprenyl-6-methoxyphenol; 2-Hexaprenyl-6-methoxy-1,4-benzoquinone; 2-Hexaprenyl-3-methyl-6-methoxy-1,4-benzoquinone; 2-Hexaprenyl-3-methyl-5-hydroxy-6-methoxy-1,4-benzoquinone; 2-Polyprenylphenol; 3-Octaprenyl-4-hydroxybenzoate; 2-Octaprenylphenol; 2-Octaprenyl-6-hydroxyphenol; 2-Octaprenyl-6-methoxyphenol; 2-Octaprenyl-6-methoxy-1,4-benzoquinone; 2-Octaprenyl-3-methyl-6-methoxy-1,4-benzoquinone; 2-Octaprenyl-3-methyl-5-hydroxy-6-methoxy-1,4-benzoquinone; (1R,6R)-6-Hydroxy-2-succinylcyclohexa-2,4-diene-1-carboxylate; 2-Demethylmenaquinone; Menaquinol; all-trans-Polyprenyl diphosphate; 4-Hydroxy-3-polyprenylbenzoate; Vitamin K1 epoxide; Spirodilactone; Geranylhydroquinone; 2-Phytyl-1,4-naphthoquinone; 3-Hexaprenyl-4-hydroxybenzoate; delta-Tocopherol; beta-Tocopherol; alpha-Tocotrienol; beta-Tocotrienol; gamma-Tocotrienol; delta-Tocotrienol; 1,4-Dihydroxy-2-naphthoyl-CoA; 2-Methyl-6-phytylquinol; 2,3-Dimethyl-5-phytylquinol; 2-Succinyl-5-enolpyruvyl-6-hydroxy-3-cyclohexene-1-carboxylate; Plastoquinol-9; Futalosine; Dehypoxanthine futalosine; Cyclic dehypoxanthine futalosine; 1,4-Dihydroxy-6-naphthoate; Shikonin; all-trans-Decaprenyl diphosphate; 2-Polyprenyl-6-hydroxyphenol; 2-Polyprenyl-6-methoxyphenol; 3,4-Dihydroxy-5-polyprenylbenzoate; 3-Methoxy-4-hydroxy-5-polyprenylbenzoate; 2-Polyprenyl-6-methoxy-1,4-benzoquinone; 2-Polyprenyl-3-methyl-6-methoxy-1,4-benzoquinone; 2-Polyprenyl-3-methyl-5-hydroxy-6-methoxy-1,4-benzoquinone; Ubiquinone-6; Ubiquinone-8; 2-Methyl-6-solanyl-1,4-benzoquinol; Geranyl-hydroxybenzoate; 3''-Hydroxy-geranylhydroquinone; Deoxyshikonin; Dihydroechinofuran; Dihydroshikonofuran; 2,3-Epoxymenaquinone; 6-Geranylgeranyl-2-methylbenzene-1,4-diol; 6-Geranylgeranyl-2,3-dimethylbenzene-1,4-diol; 3-[(1-Carboxyvinyl)oxy]benzoate; 6-Amino-6-deoxyfutalosine

[Modules complete in this genome]
- Ubiquinone biosynthesis, prokaryotes, chorismate (+ polyprenyl-PP) => ubiquinol (M00117)
- Ubiquinone biosynthesis, O2-independent, prokaryotes, chorismate (+ polyprenyl-PP) => ubiquinol (M00989)
